One subsystem of AGORA2 Escherichia coli FRIK1996, a genome-scale metabolic model of Escherichia coli FRIK1996, version 2.01: 8 reactions and 9 genes.

- CMP-N-acetyl-beta-neuraminate(2-) + alpha-N-acetylneuraminosyl-(2->3)-beta-D-galactosyl-(1->4)-beta-D-glucosylceramide(1-) <=> CMP + GD3 + H+ in the cytosol. CMP-N-acetylneuraminate:alpha-N-acetylneuraminyl-2,3-beta-D-galactoside alpha-2,8-N-acetylneuraminyltransferase, encoded by WP_000347215.1 or ECFRIK1996_RS22000.
- alpha-N-Acetylneuraminyl-2,3-beta-D-galactosyl-R + CMP-N-acetyl-beta-neuraminate(2-) <=> alpha-N-Acetylneuraminyl-2,8-alpha-N-acetylneuraminyl-2,3-beta-D- galactosyl-R + CMP + H+ in the cytosol. CMP-N-acetylneuraminate:alpha-N-acetylneuraminyl-2,3-beta-D-galactoside alpha-2,8-N-acetylneuraminyltransferase, encoded by ECFRIK1996_RS22000 or WP_000347215.1.
- N-acetylneuraminate + GT1b <=> GQ1 + H2O in the cytosol. Acylneuraminyl hydrolase, encoded by WP_000871478.1.
- N-acetylneuraminate + D-galactosyl-N-acylsphingosine + H+ <=> N-Acetylneuraminyl-Galactosylceramide + H2O in the cytosol. Acylneuraminyl hydrolase, encoded by WP_000871478.1.
- D-galactopyranose 1-phosphate + H2O <=> L-Galactose + phosphate in the cytosol. beta-L-galactose-1-phosphate phosphohydrolase, encoded by WP_001302045.1.
- Dolichyl phosphate D-mannose, human liver homolog + 10 H2O <=> dolichyl phosphate(2-) + 10 H+ + 10 D-Mannose in the cytosol. Dolichyl-beta-D-mannosyl-phosphate dolichylphosphohydrolase, encoded by WP_001302384.1.
- ganglioside GM1 + H2O <=> N-Acetyl-D-galactosaminyl-1,4-beta-N-acetylneuraminyl-2,3-alpha-D- galactosyl-1,4-beta-D-glucosylceramide + D-Galactose in the cytosol. D-Galactosyl-N-acetyl-D-galactosaminyl-(N-acetylneuraminyl)-D- galactosyl-D-glucosylceramide galactohydrolase, encoded by WP_000177948.1 or ECFRIK1996_RS22375.
- D-Galactosyl-1,4-beta-D-glucosyl-R + UDP-D-galactose(2-) <=> D-Galactosyl-1,3-beta-D-galactosyl-1,4-beta-D-glucosyl-R + H+ + UDP in the cytosol. UDP-alpha-D-galactose:D-galactosyl-(1->4)-beta-D-glucosyl-R 3-beta-galactosyltransferase, encoded by ECFRIK1996_RS23415 or WP_000139661.1.

Subsystem: N-glycan degradation